A KEGG organism pathway
Organism: Alicyclobacillus acidocaldarius subsp. acidocaldarius Tc-4-1 (Prokaryotes > Bacteria > Bacilli > Alicyclobacillus)
Projected from a reference pathway through KEGG orthologs, so not all of it need apply to this organism.

Reactions
  di-trans,poly-cis-Undecaprenyl diphosphate => di-trans,poly-cis-Undecaprenyl phosphate. di-trans,poly-cis-Undecaprenyl diphosphate + H2O <=> di-trans,poly-cis-Undecaprenyl phosphate + Orthophosphate (R05627, EC 3.6.1.27). Catalysed by undecaprenyl-diphosphatase: TC41_0280, bacA (TC41_1556); undecaprenyl-diphosphatase: TC41_2933.
  N-Acetyl-alpha-D-glucosaminyl-diphospho-ditrans,octacis-undecaprenol + UDP-N-acetyl-D-mannosamine => N-Acetyl-beta-D-mannosaminyl-(1->4)-N-acetyl-alpha-D-glucosaminyl-diphospho-ditrans,octacis-undecaprenol. UDP-N-acetyl-D-mannosamine + N-Acetyl-alpha-D-glucosaminyl-diphospho-ditrans,octacis-undecaprenol <=> N-Acetyl-beta-D-mannosaminyl-(1->4)-N-acetyl-alpha-D-glucosaminyl-diphospho-ditrans,octacis-undecaprenol + UDP (R06129, EC 2.4.1.187). Catalysed by N-acetylglucosaminyldiphosphoundecaprenol N-acetyl-beta-D-mannosaminyltransferase: tagA (TC41_2869).
  UDP-D-glucose + 1,2-Diacyl-sn-glycerol => beta-Glc-DAG. UDP-D-glucose + 1,2-Diacyl-sn-glycerol <=> UDP + beta-Glc-DAG (R12898, EC 2.4.1.315). Catalysed by processive 1,2-diacylglycerol beta-glucosyltransferase: ugtP (TC41_2011), TC41_2008.
  UDP-D-glucose + beta-Glc-DAG => Glc2-DAG. UDP-D-glucose + beta-Glc-DAG <=> UDP + Glc2-DAG (R12899, EC 2.4.1.315). Catalysed by processive 1,2-diacylglycerol beta-glucosyltransferase: ugtP, TC41_2008.

Other genes on the map
  TC41_1973: cell envelope-related transcriptional attenuator [K01005; EC 2.7.8.-]

Name of this pathway: Teichoic acid biosynthesis - Alicyclobacillus acidocaldarius subsp. acidocaldarius Tc-4-1
KEGG pathway aad00552
Class: Metabolism > Glycan biosynthesis and metabolism

Teichoic acids (TAs) are a class of cell surface glycopolymers found in the cell wall of Gram-positive bacteria. They are anionic polymers consisting of glycerol phosphate (GroP) or ribitol phosphate (RboP) repeat units linked by phosphodiester bonds. There are two types of teichoic acids: wall teichoic acid (WTA), which is attached to peptidoglycan by a disaccharide linkage unit, and lipoteichoic acid (LTA), which is attached to the plasma membrane by the Glc-DAG anchor. The repat units of both WTA and LTA may further be modified by glycosyl residues and/or D-alanine esters, generating structural variations.
